A KEGG organism pathway
Organism: Shigella flexneri 2003036 (Prokaryotes > Bacteria > Enterobacteria > Shigella)
Derived from the reference map by orthology, which does not show that the pathway is active here.

## Reaction sequence 1
(1) L-Glutamine => Carbamoyl phosphate. 2 ATP + L-Glutamine + HCO3- + H2O <=> 2 ADP + Orthophosphate + L-Glutamate + Carbamoyl phosphate (R00575, EC 6.3.5.5). Catalysed by carbamoyl-phosphate synthase large subunit: SFy_0039; carbamoyl-phosphate synthase small subunit: SFy_0036.
(2) Carbamoyl phosphate => N-Carbamoyl-L-aspartate. Carbamoyl phosphate + L-Aspartate <=> Orthophosphate + N-Carbamoyl-L-aspartate (R01397, EC 2.1.3.2). Catalysed by aspartate carbamoyltransferase catalytic subunit: SFy_6089; aspartate carbamoyltransferase regulatory subunit: SFy_6091.
(3) N-Carbamoyl-L-aspartate <=> (S)-Dihydroorotate. (S)-Dihydroorotate + H2O <=> N-Carbamoyl-L-aspartate (R01993, EC 3.5.2.3). Catalysed by dihydroorotase: SFy_1540.
(4) (S)-Dihydroorotate <=> Orotate. (S)-Dihydroorotate + Quinone <=> Orotate + Hydroquinone (R01868, EC 1.3.5.2). Catalysed by dihydroorotate dehydrogenase: SFy_1299.
(5) Orotate + 5-Phospho-alpha-D-ribose 1-diphosphate <=> Orotidine 5'-phosphate. Orotidine 5'-phosphate + Diphosphate <=> Orotate + 5-Phospho-alpha-D-ribose 1-diphosphate (R01870, EC 2.4.2.10). Catalysed by orotate phosphoribosyltransferase: SFy_5248.
(6) Orotidine 5'-phosphate => UMP. Orotidine 5'-phosphate <=> UMP + CO2 (R00965, EC 4.1.1.23). Catalysed by orotidine-5'-phosphate decarboxylase: SFy_1846.

## Reaction sequence 2
(1) UDP => dUDP. dUDP + Thioredoxin disulfide + H2O <=> Thioredoxin + UDP (R02018, EC 1.17.4.1). Catalysed by ribonucleoside-diphosphate reductase alpha chain: SFy_3294, SFy_3837; ribonucleoside-diphosphate reductase beta chain: SFy_3295, SFy_3838.
(2) dUDP <=> dUTP. ATP + dUDP <=> ADP + dUTP (R02331, EC 2.7.4.6). Catalysed by nucleoside-diphosphate kinase: SFy_3645.
(3) dUTP => dUMP. dUTP + H2O <=> dUMP + Diphosphate (R02100, EC 3.6.1.23). Catalysed by dUTP diphosphatase: SFy_5245.
(4) dUMP => dTMP. dUMP + 5,10-Methylenetetrahydrofolate <=> Dihydrofolate + dTMP (R02101, EC 2.1.1.45). Catalysed by thymidylate synthase: SFy_4044.
(5) dTMP => dTDP. ATP + dTMP <=> ADP + dTDP (R02094, EC 2.7.4.9). Catalysed by dTMP kinase: SFy_1588.
(6) dTDP <=> dTTP. ATP + dTDP <=> ADP + dTTP (R02093, EC 2.7.4.6). Catalysed by nucleoside-diphosphate kinase: SFy_3645.

## Reaction sequence 3
(1) UMP <=> UDP. ATP + UMP <=> ADP + UDP (R00158, EC 2.7.4.22). Catalysed by uridylate kinase: SFy_0219.
(2) UDP <=> UTP. ATP + UDP <=> ADP + UTP (R00156, EC 2.7.4.6). Catalysed by nucleoside-diphosphate kinase: SFy_3645.
(3) UTP => CTP. ATP + UTP + Ammonia <=> ADP + Orthophosphate + CTP (R00571, EC 6.3.4.2). Catalysed by CTP synthase: SFy_3979. Alternatively: ATP + UTP + L-Glutamine + H2O <=> ADP + Orthophosphate + CTP + L-Glutamate (R00573, EC 6.3.4.2). Catalysed by CTP synthase: SFy_3979.
(4) CTP <=> CDP. ATP + CDP <=> ADP + CTP (R00570, EC 2.7.4.6). Catalysed by nucleoside-diphosphate kinase: SFy_3645.

## Reaction sequence 4
(1) Uracil => (Z)-3-Ureidoacrylate peracid. Uracil + Reduced FMN + Oxygen <=> (Z)-3-Ureidoacrylate peracid + FMN (R09936, EC 1.14.99.46). Catalysed by pyrimidine oxygenase: SFy_1390; flavin reductase: SFy_1383.
(2) (Z)-3-Ureidoacrylate peracid => (Z)-3-Peroxyaminoacrylate. (Z)-3-Ureidoacrylate peracid + H2O <=> (Z)-3-Peroxyaminoacrylate + Carbamate (R09947, EC 3.5.1.110). Catalysed by ureidoacrylate peracid hydrolase: SFy_1389.
(3) (Z)-3-Peroxyaminoacrylate <=> Aminoacrylate (R09982). Catalysed by aminoacrylate peracid reductase: SFy_1388.
(4) Aminoacrylate => 3-Oxopropanoate. Aminoacrylate + H2O <=> 3-Oxopropanoate + Ammonia (R09983, EC 3.5.1.-). Catalysed by aminoacrylate hydrolase: SFy_1386.
(5) 3-Oxopropanoate => 3-Hydroxypropanoate. 3-Hydroxypropanoate + NADP+ <=> 3-Oxopropanoate + NADPH + H+ (R09289, EC 1.1.1.-). Catalysed by 3-hydroxypropanoate dehydrogenase: SFy_1385; 3-hydroxy acid dehydrogenase / malonic semialdehyde reductase: SFy_2233.

## Reaction sequence 5
(1) ADP => dADP. dADP + Thioredoxin disulfide + H2O <=> Thioredoxin + ADP (R02017, EC 1.17.4.1). Catalysed by ribonucleoside-diphosphate reductase alpha chain: SFy_3294, SFy_3837; ribonucleoside-diphosphate reductase beta chain: SFy_3295, SFy_3838.
(2) dADP => dATP. ATP + dADP <=> ADP + dATP (R01137, EC 2.7.4.6). Catalysed by nucleoside-diphosphate kinase: SFy_3645.
(3) New starting compound: GDP => dGDP. dGDP + Thioredoxin disulfide + H2O <=> GDP + Thioredoxin (R02019, EC 1.17.4.1). Catalysed by ribonucleoside-diphosphate reductase alpha chain: SFy_3294, SFy_3837; ribonucleoside-diphosphate reductase beta chain: SFy_3295, SFy_3838.
(4) dGDP => dGTP. ATP + dGDP <=> ADP + dGTP (R01857, EC 2.7.4.6). Catalysed by nucleoside-diphosphate kinase: SFy_3645.
(5) New starting compound: CDP => dCDP. dCDP + Thioredoxin disulfide + H2O <=> Thioredoxin + CDP (R02024, EC 1.17.4.1). Catalysed by ribonucleoside-diphosphate reductase alpha chain: SFy_3294, SFy_3837; ribonucleoside-diphosphate reductase beta chain: SFy_3295, SFy_3838.
(6) dCDP <=> dCTP. ATP + dCDP <=> ADP + dCTP (R02326, EC 2.7.4.6). Catalysed by nucleoside-diphosphate kinase: SFy_3645.
(7) New starting compound: UDP => dUDP. Reaction R02018 (SFy_3294, SFy_3837, SFy_3295, SFy_3838), as in step 1 of reaction sequence 2.
(8) dUDP <=> dUTP. Reaction R02331 (SFy_3645), as in step 2 of reaction sequence 2.

## Further reactions
Uracil <=> 5,6-Dihydrouracil. 5,6-Dihydrouracil + NAD+ <=> Uracil + NADH + H+ (R00977, EC 1.3.1.1). Catalysed by dihydropyrimidine dehydrogenase (NAD+) subunit PreT: SFy_3163; dihydropyrimidine dehydrogenase (NAD+) subunit PreA: SFy_3166.
Thymine <=> (R)-5,6-Dihydrothymine. (R)-5,6-Dihydrothymine + NAD+ <=> Thymine + NADH + H+ (R11026, EC 1.3.1.1). Catalysed by dihydropyrimidine dehydrogenase (NAD+) subunit PreT: SFy_3163; dihydropyrimidine dehydrogenase (NAD+) subunit PreA: SFy_3166.
Uracil => UMP. UMP + Diphosphate <=> Uracil + 5-Phospho-alpha-D-ribose 1-diphosphate (R00966, EC 2.4.2.9). Catalysed by uracil phosphoribosyltransferase: SFy_3616.
UMP => Uridine. UMP + H2O <=> Uridine + Orthophosphate (R00963, EC 3.1.3.5, 3.1.3.-). Catalysed by 5'-nucleotidase: SFy_0839; 5'/3'-nucleotidase: SFy_3938; pyrimidine 5'-nucleotidase: SFy_6322; 5'-nucleotidase / UDP-sugar diphosphatase: SFy_0538.
Uridine => UMP. ATP + Uridine <=> ADP + UMP (R00964, EC 2.7.1.48). Catalysed by uridine kinase: SFy_3023.
Uracil <=> Pseudouridine 5'-phosphate. Uracil + D-Ribose 5-phosphate <=> Pseudouridine 5'-phosphate + H2O (R01055, EC 4.2.1.70). Catalysed by pseudouridylate synthase: SFy_3195.
UMP => Uracil. UMP + H2O <=> Uracil + D-Ribose 5-phosphate (R12955, EC 3.2.2.10). Catalysed by pyrimidine/purine-5'-nucleotide nucleosidase: SFy_3995.
Uridine => UMP. UTP + Uridine <=> UDP + UMP (R00967). Catalysed by uridine kinase: SFy_3023.
Uridine => UMP. GTP + Uridine <=> GDP + UMP (R00968, EC 2.7.1.48). Catalysed by uridine kinase: SFy_3023.
Uridine => UMP. ITP + Uridine <=> IDP + UMP (R00970). Catalysed by uridine kinase: SFy_3023.
Uridine => Uracil. Uridine + H2O <=> Uracil + D-Ribose (R01080, EC 3.2.2.8). Catalysed by pyrimidine-specific ribonucleoside hydrolase: SFy_0859; ribosylpyrimidine nucleosidase: SFy_3191; non-specific riboncleoside hydrolase: SFy_0034.
Uridine <=> Uracil. Uridine + Orthophosphate <=> Uracil + alpha-D-Ribose 1-phosphate (R01876, EC 2.4.2.2, 2.4.2.3). Catalysed by uridine phosphorylase: SFy_5576; purine/pyrimidine-nucleoside phosphorylase: SFy_0409.
Uridine => UMP. dGTP + Uridine <=> dGDP + UMP (R01880). Catalysed by uridine kinase: SFy_3023.
Uridine => UMP. dTTP + Uridine <=> dTDP + UMP (R02097). Catalysed by uridine kinase: SFy_3023.
Uridine => UMP. dCTP + Uridine <=> dCDP + UMP (R02327). Catalysed by uridine kinase: SFy_3023.
Uridine => UMP. dUTP + Uridine <=> dUDP + UMP (R02332). Catalysed by uridine kinase: SFy_3023.
dUMP => dUDP. ATP + dUMP <=> ADP + dUDP (R02098, EC 2.7.4.9). Catalysed by dTMP kinase: SFy_1588.
dUMP => Deoxyuridine. dUMP + H2O <=> Deoxyuridine + Orthophosphate (R02102, EC 3.1.3.5, 3.1.3.89, 3.1.3.-). Catalysed by 5'-nucleotidase: SFy_0839; 5'/3'-nucleotidase: SFy_3938; 5'-deoxynucleotidase: SFy_3366; pyrimidine 5'-nucleotidase: SFy_6322; 5'-nucleotidase / UDP-sugar diphosphatase: SFy_0538.
Deoxyuridine => dUMP. ATP + Deoxyuridine <=> ADP + dUMP (R02099, EC 2.7.1.21). Catalysed by thymidine kinase: SFy_1783.
Deoxyuridine <=> Uracil. Deoxyuridine + Orthophosphate <=> Uracil + 2-Deoxy-D-ribose 1-phosphate (R02484, EC 2.4.2.3, 2.4.2.4). Catalysed by uridine phosphorylase: SFy_5576; thymidine phosphorylase: SFy_6337.
dTMP => Thymidine. dTMP + H2O <=> Thymidine + Orthophosphate (R01569, EC 3.1.3.5, 3.1.3.89, 3.1.3.-). Catalysed by 5'-nucleotidase: SFy_0839; 5'/3'-nucleotidase: SFy_3938; 5'-deoxynucleotidase: SFy_3366; pyrimidine 5'-nucleotidase: SFy_6322; 5'-nucleotidase / UDP-sugar diphosphatase: SFy_0538.
Thymidine => dTMP. ATP + Thymidine <=> ADP + dTMP (R01567, EC 2.7.1.21). Catalysed by thymidine kinase: SFy_1783.
dTMP => Thymine. dTMP + H2O <=> Thymine + 2-Deoxy-D-ribose 1-phosphate (R12956, EC 3.2.2.10). Catalysed by pyrimidine/purine-5'-nucleotide nucleosidase: SFy_3995.
Thymidine <=> Thymine + 2-Deoxy-D-ribose 1-phosphate. Thymidine + Orthophosphate <=> Thymine + 2-Deoxy-D-ribose 1-phosphate (R01570, EC 2.4.2.2, 2.4.2.4). Catalysed by thymidine phosphorylase: SFy_6337; purine/pyrimidine-nucleoside phosphorylase: SFy_0409.
dTTP => dTMP. dTTP + H2O <=> dTMP + Diphosphate (R11323, EC 3.6.1.9, 3.6.1.-). Catalysed by nucleoside triphosphate diphosphatase: SFy_3980; nucleoside triphosphate pyrophosphatase: SFy_4689.
Ureidoacrylate => Aminoacrylate + Carbamate. Ureidoacrylate + H2O <=> Aminoacrylate + Carbamate (R09980, EC 3.5.1.110). Catalysed by ureidoacrylate peracid hydrolase: SFy_1389.
UTP => UMP. UTP + H2O <=> UMP + Diphosphate (R00662, EC 3.6.1.9, 3.6.1.-). Catalysed by nucleoside triphosphate diphosphatase: SFy_3980; nucleoside triphosphate pyrophosphatase: SFy_4689; UTP pyrophosphatase: SFy_4464.
UTP => dUTP. UTP + Formate <=> dUTP + CO2 + H2O (R11635, EC 1.1.98.6). Catalysed by ribonucleoside-triphosphate reductase (formate): SFy_6101.
CTP => CMP. CTP + H2O <=> CMP + Diphosphate (R00515, EC 3.6.1.65, 3.6.1.9, 3.6.1.-). Catalysed by nucleoside triphosphate diphosphatase: SFy_3980; nucleoside triphosphate pyrophosphatase: SFy_4689; (d)CTP diphosphatase: SFy_2095.
CMP => Cytosine. CMP + H2O <=> Cytosine + D-Ribose 5-phosphate (R00510, EC 3.2.2.10). Catalysed by pyrimidine/purine-5'-nucleotide nucleosidase: SFy_3995.
Cytosine <=> Cytidine. Cytidine + Orthophosphate <=> Cytosine + alpha-D-Ribose 1-phosphate (R02296, EC 2.4.2.2). Catalysed by purine/pyrimidine-nucleoside phosphorylase: SFy_0409.
Cytidine => CMP. ATP + Cytidine <=> ADP + CMP (R00513, EC 2.7.1.48). Catalysed by uridine kinase: SFy_3023.
CMP => Cytidine. CMP + H2O <=> Cytidine + Orthophosphate (R00511, EC 3.1.3.5, 3.1.3.-). Catalysed by 5'-nucleotidase: SFy_0839; 5'/3'-nucleotidase: SFy_3938; pyrimidine 5'-nucleotidase: SFy_6322; 5'-nucleotidase / UDP-sugar diphosphatase: SFy_0538.
Cytidine => CMP. UTP + Cytidine <=> UDP + CMP (R00516). Catalysed by uridine kinase: SFy_3023.
CMP <=> CDP. ATP + CMP <=> ADP + CDP (R00512, EC 2.7.4.25). Catalysed by CMP/dCMP kinase: SFy_1237.
dCTP => dCMP. dCTP + H2O <=> dCMP + Diphosphate (R01668, EC 3.6.1.65). Catalysed by (d)CTP diphosphatase: SFy_2095.
dCMP => Deoxycytidine. dCMP + H2O <=> Deoxycytidine + Orthophosphate (R01664, EC 3.1.3.5, 3.1.3.89, 3.1.3.-). Catalysed by 5'-nucleotidase: SFy_0839; 5'/3'-nucleotidase: SFy_3938; 5'-deoxynucleotidase: SFy_3366; pyrimidine 5'-nucleotidase: SFy_6322; 5'-nucleotidase / UDP-sugar diphosphatase: SFy_0538.
dCMP <=> dCDP. ATP + dCMP <=> ADP + dCDP (R01665, EC 2.7.4.25). Catalysed by CMP/dCMP kinase: SFy_1237.
2'-Deoxy-5-hydroxymethylcytidine-5'-diphosphate => 2'-Deoxy-5-hydroxymethylcytidine-5'-triphosphate. 2'-Deoxy-5-hydroxymethylcytidine-5'-diphosphate + ATP <=> 2'-Deoxy-5-hydroxymethylcytidine-5'-triphosphate + ADP (R00139, EC 2.7.4.6). Catalysed by nucleoside-diphosphate kinase: SFy_3645.
Deoxycytidine => Deoxyuridine. Deoxycytidine + H2O <=> Deoxyuridine + Ammonia (R02485, EC 3.5.4.5). Catalysed by cytidine deaminase: SFy_3159.
dCTP => dUTP. dCTP + H2O <=> dUTP + Ammonia (R02325, EC 3.5.4.13). Catalysed by dCTP deaminase: SFy_3022.
Cytidine => CMP. GTP + Cytidine <=> GDP + CMP (R00517, EC 2.7.1.48). Catalysed by uridine kinase: SFy_3023.
Cytidine => CMP. dATP + Cytidine <=> dADP + CMP (R01548). Catalysed by uridine kinase: SFy_3023.
Cytidine => Uridine. Cytidine + H2O <=> Uridine + Ammonia (R01878, EC 3.5.4.5). Catalysed by cytidine deaminase: SFy_3159.
Cytidine => CMP. dGTP + Cytidine <=> dGDP + CMP (R02091). Catalysed by uridine kinase: SFy_3023.
Cytidine => Cytosine. Cytidine + H2O <=> Cytosine + D-Ribose (R02137, EC 3.2.2.8). Catalysed by pyrimidine-specific ribonucleoside hydrolase: SFy_0859; ribosylpyrimidine nucleosidase: SFy_3191; non-specific riboncleoside hydrolase: SFy_0034.
Cytidine => CMP. dCTP + Cytidine <=> dCDP + CMP (R02371). Catalysed by uridine kinase: SFy_3023.
Cytidine => CMP. dUTP + Cytidine <=> dUDP + CMP (R02372). Catalysed by uridine kinase: SFy_3023.
CTP => dCTP. CTP + Formate <=> dCTP + CO2 + H2O (R11636, EC 1.1.98.6). Catalysed by ribonucleoside-triphosphate reductase (formate): SFy_6101.
Pseudouridine => Pseudouridine 5'-phosphate. ATP + Pseudouridine <=> ADP + Pseudouridine 5'-phosphate (R03315, EC 2.7.1.83). Catalysed by pseudouridine kinase: SFy_3196.
2',3'-Cyclic UMP => 3'-UMP. 2',3'-Cyclic UMP + H2O <=> 3'-UMP (R03538, EC 3.1.4.16). Catalysed by 2',3'-cyclic-nucleotide 2'-phosphodiesterase / 3'-nucleotidase: SFy_6134.
3'-UMP => Uridine. 3'-UMP + H2O <=> Uridine + Orthophosphate (R01877, EC 3.1.3.6). Catalysed by 2',3'-cyclic-nucleotide 2'-phosphodiesterase / 3'-nucleotidase: SFy_6134; 5'/3'-nucleotidase: SFy_3938.
2',3'-Cyclic CMP => 3'-CMP. 2',3'-Cyclic CMP + H2O <=> 3'-CMP (R03929, EC 3.1.4.16). Catalysed by 2',3'-cyclic-nucleotide 2'-phosphodiesterase / 3'-nucleotidase: SFy_6134.
3'-CMP => Cytidine. 3'-CMP + H2O <=> Cytidine + Orthophosphate (R02370, EC 3.1.3.6). Catalysed by 2',3'-cyclic-nucleotide 2'-phosphodiesterase / 3'-nucleotidase: SFy_6134; 5'/3'-nucleotidase: SFy_3938.

This pathway is Pyrimidine metabolism - Shigella flexneri 2003036.
KEGG pathway sfn00240
Class: Metabolism > Nucleotide metabolism

## Modules complete in this genome
De novo pyrimidine biosynthesis, glutamine (+ PRPP) => UMP (M00051)
Pyrimidine ribonucleotide biosynthesis, UMP => UDP/UTP,CDP/CTP (M00052)
Deoxyribonucleotide biosynthesis, ADP/GDP/CDP/UDP => dATP/dGTP/dCTP/dUTP (M00053)
Pyrimidine deoxyribonucleotide biosynthesis, UDP => dTTP (M00938)
Pyrimidine degradation, uracil => 3-hydroxypropanoate (M00939)
